Pathway: Galactose metabolism - Streptococcus sp. KHUD_012
KEGG pathway stkd00052
Organism: Streptococcus sp. KHUD_012
Derived from the reference map by orthology, which does not show that the pathway is active here.
Only part of this genome's gene assignments is listed here.
Class: Metabolism > Carbohydrate metabolism

Reactions:
  UDP-alpha-D-galactose <=> UDP-glucose. UDP-glucose <=> UDP-alpha-D-galactose (R00291, EC 5.1.3.2). Catalysed by UDP-glucose 4-epimerase: galE (ABVF55_04975).

Modules complete in this genome:
  UDP-Galf biosynthesis, UDP-Glc => UDP-Galf (M01004)
